A KEGG organism pathway
Organism: Campylobacter coli RM5611 (Prokaryotes > Bacteria > Campylobacterota > Campylobacter)
The steps and any description are KEGG's general ones. This genome's genes are matched to them by orthology.

## Reaction sequence 1
Step 1: L-Glutamate => L-Glutamyl 5-phosphate. ATP + L-Glutamate <=> ADP + L-Glutamyl 5-phosphate (R00239, EC 2.7.2.11). Catalysed by glutamate 5-kinase: YSU_08435.
Step 2: L-Glutamyl 5-phosphate => L-Glutamate 5-semialdehyde. L-Glutamate 5-semialdehyde + Orthophosphate + NADP+ <=> L-Glutamyl 5-phosphate + NADPH + H+ (R03313, EC 1.2.1.41). Catalysed by glutamate-5-semialdehyde dehydrogenase: proA (YSU_06095).
Step 3: L-Glutamate 5-semialdehyde <=> (S)-1-Pyrroline-5-carboxylate. L-Glutamate 5-semialdehyde <=> (S)-1-Pyrroline-5-carboxylate + H2O (R03314). Non-enzymatic.
Step 4: (S)-1-Pyrroline-5-carboxylate <=> L-Proline. L-Proline + NADP+ <=> (S)-1-Pyrroline-5-carboxylate + NADPH + H+ (R01251, EC 1.5.1.2). Catalysed by pyrroline-5-carboxylate reductase: YSU_03640.

## Reaction sequence 2
Step 1: L-Proline => (S)-1-Pyrroline-5-carboxylate. L-Proline + Quinone <=> (S)-1-Pyrroline-5-carboxylate + Hydroquinone (R01253, EC 1.5.5.2). Catalysed by RHH-type transcriptional regulator, proline utilization regulon repressor / proline dehydrogenase / delta 1-pyrroline-5-carboxylate dehydrogenase: YSU_01400.
Step 2: (S)-1-Pyrroline-5-carboxylate <=> L-Glutamate 5-semialdehyde. L-Glutamate 5-semialdehyde <=> (S)-1-Pyrroline-5-carboxylate + H2O (R03314). Non-enzymatic.
Step 3: L-Glutamate 5-semialdehyde => L-Glutamate. L-Glutamate 5-semialdehyde + NADP+ + H2O <=> L-Glutamate + NADPH + H+ (R13148, EC 1.2.1.88). Catalysed by RHH-type transcriptional regulator, proline utilization regulon repressor / proline dehydrogenase / delta 1-pyrroline-5-carboxylate dehydrogenase: YSU_01400.

## Further reactions
- L-Arginine => Agmatine. L-Arginine <=> Agmatine + CO2 (R00566, EC 4.1.1.19). Catalysed by arginine decarboxylase: YSU_05240.
- (S)-1-Pyrroline-5-carboxylate <=> L-Proline. L-Proline + NAD+ <=> (S)-1-Pyrroline-5-carboxylate + NADH + H+ (R01248, EC 1.5.1.2). Catalysed by pyrroline-5-carboxylate reductase: YSU_03640.
- Agmatine => N-Carbamoylputrescine. Agmatine + H2O <=> N-Carbamoylputrescine + Ammonia (R01416, EC 3.5.3.12). Catalysed by agmatine deiminase: YSU_04640.
- N-Carbamoylputrescine => Putrescine. N-Carbamoylputrescine + H2O <=> Putrescine + CO2 + Ammonia (R01152, EC 3.5.1.53). Catalysed by N-carbamoylputrescine amidase: YSU_04630.
- Carboxyspermidine => Spermidine. Carboxyspermidine <=> Spermidine + CO2 (R09081, EC 4.1.1.96). Catalysed by carboxynorspermidine decarboxylase: YSU_01330.
- N1-[(S)-3-amino-3-carboxypropyl]agmatine => N1-(3-Aminopropyl)agmatine. N1-[(S)-3-amino-3-carboxypropyl]agmatine <=> N1-(3-Aminopropyl)agmatine + CO2 (R13284, EC 4.1.1.127). Catalysed by carboxyaminopropylagmatine decarboxylase: YSU_01330.
- L-Glutamate 5-semialdehyde => L-Glutamate. L-Glutamate 5-semialdehyde + NAD+ + H2O <=> L-Glutamate + NADH + H+ (R00245, EC 1.2.1.88). Catalysed by RHH-type transcriptional regulator, proline utilization regulon repressor / proline dehydrogenase / delta 1-pyrroline-5-carboxylate dehydrogenase: YSU_01400.
- (S)-1-Pyrroline-5-carboxylate => L-Glutamate. (S)-1-Pyrroline-5-carboxylate + NAD+ + 2 H2O <=> L-Glutamate + NADH + H+ (R00707, EC 1.2.1.88). Catalysed by RHH-type transcriptional regulator, proline utilization regulon repressor / proline dehydrogenase / delta 1-pyrroline-5-carboxylate dehydrogenase: YSU_01400.
- L-1-Pyrroline-3-hydroxy-5-carboxylate => Hydroxyproline. Hydroxyproline + NAD+ <=> L-1-Pyrroline-3-hydroxy-5-carboxylate + NADH + H+ (R03291, EC 1.5.1.2). Catalysed by pyrroline-5-carboxylate reductase: YSU_03640.
- L-1-Pyrroline-3-hydroxy-5-carboxylate => Hydroxyproline. Hydroxyproline + NADP+ <=> L-1-Pyrroline-3-hydroxy-5-carboxylate + NADPH + H+ (R03293, EC 1.5.1.2). Catalysed by pyrroline-5-carboxylate reductase: YSU_03640.
- L-4-Hydroxyglutamate semialdehyde => L-erythro-4-Hydroxyglutamate. L-erythro-4-Hydroxyglutamate + NADH + H+ <=> L-4-Hydroxyglutamate semialdehyde + NAD+ + H2O (R05051, EC 1.2.1.88). Catalysed by RHH-type transcriptional regulator, proline utilization regulon repressor / proline dehydrogenase / delta 1-pyrroline-5-carboxylate dehydrogenase: YSU_01400.
- L-erythro-4-Hydroxyglutamate => (4R)-4-Hydroxy-2-oxoglutarate. L-erythro-4-Hydroxyglutamate + 2-Oxoglutarate <=> (4R)-4-Hydroxy-2-oxoglutarate + L-Glutamate (R05052, EC 2.6.1.1). Catalysed by aspartate aminotransferase: YSU_05250.
- L-1-Pyrroline-3-hydroxy-5-carboxylate => L-erythro-4-Hydroxyglutamate. L-1-Pyrroline-3-hydroxy-5-carboxylate + NAD+ + 2 H2O <=> L-erythro-4-Hydroxyglutamate + NADH + H+ (R04444, EC 1.2.1.88). Catalysed by RHH-type transcriptional regulator, proline utilization regulon repressor / proline dehydrogenase / delta 1-pyrroline-5-carboxylate dehydrogenase: YSU_01400.
- L-1-Pyrroline-3-hydroxy-5-carboxylate => L-erythro-4-Hydroxyglutamate. L-1-Pyrroline-3-hydroxy-5-carboxylate + NADP+ + 2 H2O <=> L-erythro-4-Hydroxyglutamate + NADPH + H+ (R04445, EC 1.2.1.88). Catalysed by RHH-type transcriptional regulator, proline utilization regulon repressor / proline dehydrogenase / delta 1-pyrroline-5-carboxylate dehydrogenase: YSU_01400.
- Carboxynorspermidine => Norspermidine. Carboxynorspermidine <=> Norspermidine + CO2 (R09082, EC 4.1.1.96). Catalysed by carboxynorspermidine decarboxylase: YSU_01330.

Name of this pathway: Arginine and proline metabolism - Campylobacter coli RM5611
KEGG pathway ccoi00330
Class: Metabolism > Amino acid metabolism

## Modules complete in this genome
- Proline biosynthesis, glutamate => proline (M00015)
- Proline degradation, proline => glutamate (M00970)
